1262778.0 (lanl/friendlyNets), a genome-scale metabolic model of Clostridium sp. CAG:169: subsystems with one or two reactions
The model file names no subsystems; reactions are grouped by the subsystem or pathway that their identifiers have in BiGG, VMH, KEGG or MetaCyc, so a group may be only a fragment of its pathway.

1. L-lysine carboxy-lyase (cadaverine-forming), EC 4.1.1.18
   L-Lysine + H+ -> CO2 + Cadaverine  (cytosol)
   Genes: CDA61918.1
2. 6-Amino-2-oxohexanoate cyclation
   2-Oxo-6-aminocaproate -> delta1-Piperideine-2-carboxylate + H2O + H+  (cytosol)
Subsystem: Lysine degradation

1. S-ribosylhomocysteine lyase, EC 4.4.1.21
   S-Ribosylhomocysteine -> Homocysteine + 4-5-dihydroxy-2-3-pentanedione  (cytosol)
   Genes: CDA61169.1
Subsystem: S-adenosyl-L-methionine cycle I

1. ATP:D-xylulose 5-phosphotransferase, EC 2.7.1.17
   D-Lyxulose + ATP -> D-Xylulose5-phosphate + ADP + H+  (cytosol)
   Genes: CDA62495.1
2. UTP:alpha-D-glucose-1-phosphate uridylyltransferase, EC 2.7.7.9
   UTP + Glucose-1-phosphate -> UDP-glucose + PPi  (cytosol)
   Genes: CDA61618.1
Subsystem: Pentose and glucuronate interconversions

1. diphosphate phosphohydrolase, EC 3.6.1.1
   H2O + PPi -> 2 Phosphate + H+  (cytosol)
   Genes: CDA61193.1
Subsystem: (aminomethyl)phosphonate degradation

1. acetyl-CoA:3-methyl-2-oxobutanoate C-acetyltransferase (thioester-hydrolysing, carboxymethyl-forming), EC 2.3.3.13, 4.1.3.12
   3-Methyl-2-oxobutanoate + H2O + Acetyl-CoA -> 2-Isopropylmalate + CoA + H+  (cytosol)
   Genes: CDA61852.1
2. 2-Oxo-4-methyl-3-carboxypentanoate decarboxylation
   2-isopropyl-3-oxosuccinate + H+ -> 4MOP + CO2  (cytosol)
Subsystem: Valine, leucine and isoleucine biosynthesis

1. ATP:acetate phosphotransferase, EC 2.7.2.1, 2.7.2.15
   Acetate + ATP <-> Acetylphosphate + ADP  (cytosol)
   Genes: CDA62300.1
Subsystem: Taurine and hypotaurine metabolism

1. acetaldehyde:NAD+ oxidoreductase (CoA-acetylating), EC 1.2.1.10
   Acetaldehyde + NAD + CoA <-> NADH + Acetyl-CoA + H+  (cytosol)
   Genes: CDA61569.1 or CDA61569.1
Subsystem: Phenylalanine metabolism

1. L-Aspartate-4-semialdehyde hydro-lyase (adding pyruvate and cyclizing), EC 4.2.1.52
   L-Aspartate4-semialdehyde + Pyruvate -> Dihydrodipicolinate + 2 H2O + H+  (cytosol)
   Genes: CDA61158.1
Subsystem: L-lysine biosynthesis I

1. ATP:riboflavin 5'-phosphotransferase, EC 2.7.1.26
   Riboflavin + ATP -> FMN + ADP + H+  (cytosol)
   Genes: CDA62694.1
2. ATP:FMN adenylyltransferase, EC 2.7.7.2
   ATP + FMN -> FAD + PPi  (cytosol)
   Genes: CDA62694.1
Subsystem: Riboflavin metabolism

1. Sedoheptulose 1,7-bisphosphate D-glyceraldehyde-3-phosphate-lyase, EC 4.1.2.-, 4.1.2.13
   Sedoheptulose 1,7-bisphosphate <-> D-Erythrose4-phosphate + Glycerone-phosphate  (cytosol)
   Genes: CDA62452.1
2. D-Fructose 6-phosphate:D-glyceraldehyde-3-phosphate glycolaldehyde transferase, EC 2.2.1.1
   D-fructose-6-phosphate + Glyceraldehyde3-phosphate <-> D-Xylulose5-phosphate + D-Erythrose4-phosphate  (cytosol)
   Genes: CDA62128.1 or CDA62127.1
Subsystem: Carbon fixation in photosynthetic organisms

1. myo-Inositol:NAD+ 2-oxidoreductase, EC 1.1.1.18
   L-Inositol + NAD <-> 2-Inosose + NADH + H+  (cytosol)
   Genes: CDA61615.1
2. ATP:D-glucose 6-phosphotransferase, EC 2.7.1.1, 2.7.1.2
   ATP + D-Glucose -> ADP + H+ + D-glucose-6-phosphate  (cytosol)
   Genes: CDA62168.1
Subsystem: Streptomycin biosynthesis

1. ATP:lipoate adenylyltransferase, EC 2.7.7.63
   Lipoate + ATP -> Lipoyl-AMP + PPi  (cytosol)
   Genes: CDA61814.1
2. ATP:lipoate adenylyltransferase, EC 2.7.7.63
   (R)-Lipoic acid + ATP -> PPi + Lipoyl-AMP  (cytosol)
   Genes: CDA61814.1
Subsystem: Lipoic acid metabolism

1. L-threo-3-Methylaspartate ammonia-lyase, EC 4.3.1.2
   L-threo-3-Methylaspartate <-> Mesaconate + NH3  (cytosol)
   Genes: CDA62734.1
2. L-threo-3-Methylaspartate carboxy-aminomethylmutase, EC 5.4.99.1
   L-threo-3-Methylaspartate <-> L-Glutamate  (cytosol)
   Genes: CDA62732.1 or CDA62729.1
Subsystem: C5-Branched dibasic acid metabolism

1. glycerone-phosphate phosphate-lyase (methylglyoxal-forming), EC 4.2.3.3
   Glycerone-phosphate -> 2-Oxopropanal + Phosphate  (cytosol)
   Genes: CDA63226.1
2. Propane-1,3-diol:NAD+ 1-oxidoreductase, EC 1.1.1.1, 1.1.1.202
   Propanal + NADH + H+ <-> Optal + NAD  (cytosol)
   Genes: CDA61569.1
Subsystem: Propanoate metabolism

1. Farnesyl diphosphate:Isopentenyl diphosphate farnesyl cistransferase, EC 2.5.1.-
   Farnesyldiphosphate + Isopentenyldiphosphate -> trans,trans,cis-Geranylgeranyl diphosphate + PPi + H+  (cytosol)
   Genes: CDA61325.1
Subsystem: rubber biosynthesis

1. L-cysteinylglycine dipeptidase, EC 3.4.11.1, 3.4.11.2, 3.4.11.23
   H2O + Cys-Gly <-> Glycine + L-Cysteine  (cytosol)
   Genes: CDA62652.1 or CDA62652.1 or CDA62817.1 or CDA63229.1 or CDA60950.1 or CDA61779.1
Subsystem: Glutathione metabolism

1. alanine racemase, EC 5.1.1.1
   L-Alanine <-> D-Alanine  (cytosol)
   Genes: CDA61720.1 or CDA62832.1
2. D-AlanineD-Alanine ligase (ADP-forming), EC 6.3.2.4
   ATP + 2 D-Alanine -> ADP + Phosphate + H+ + Ala-Ala  (cytosol)
   Genes: CDA61578.1
Subsystem: D-Alanine metabolism

1. (S)-malate hydro-lyase (fumarate-forming), EC 4.2.1.2
   L-Malate <-> H2O + Fumarate  (cytosol)
   Genes: CDA62727.1 or CDA61344.1 or CDA62725.1
Subsystem: Citrate cycle (TCA cycle)

1. geranylgeranyl-diphosphate:isopentenyl-diphosphate transtransferase, EC 2.5.1.81
   Geranylgeranyl diphosphate + Isopentenyldiphosphate -> pendp + PPi + H+  (cytosol)
   Genes: CDA61990.1
Subsystem: ophiobolin F biosynthesis

1. ATP:selenide, water phosphotransferase, EC 2.7.9.3
   Selenide + H2O + ATP -> Selenophosphate + Phosphate + AMP + 2 H+  (cytosol)
   Genes: CDA61112.1
Subsystem: Selenocompound metabolism

1. ATP:glycerol 3-phosphotransferase, EC 2.7.1.30
   ATP + Glycerol -> ADP + H+ + Glycerol-3-phosphate  (cytosol)
   Genes: CDA61896.1
2. Glycerol:NAD+ oxidoreductase, EC 1.1.1.-, 1.1.1.1, 1.1.1.21
   NAD + Glycerol <-> NADH + H+ + D-Glyceraldehyde  (cytosol)
   Genes: CDA61569.1
Subsystem: Glycerolipid metabolism

1. 4-Nitrophenyl phosphate phosphohydrolase, EC 3.1.3.1, 3.1.3.2, 3.1.3.41
   4-Nitrophenyl phosphate + H2O -> PNP + Phosphate  (cytosol)
   Genes: CDA61898.1
Subsystem: Aminobenzoate degradation

1. (R)-3-Hydroxytetradecanoly-[acyl-carrier-protein]:UDP-N-acetyl-glucosamine 3-O-(3-hydroxytetradecanoyl)transferase, EC 2.3.1.129
   UDP-N-acetylglucosamine + H+ + HMA -> UDP-3-O-(beta-hydroxymyristoyl)-N-acetylglucosamine + ACP  (cytosol)
   Genes: CDA61664.1 or CDA62380.1
Subsystem: Lipopolysaccharide biosynthesis

1. acyl-[acyl-carrier-protein] synthetase  (n-C10:0), EC 6.2.1.20
   Decanoate + ATP + ACP -> PPi + AMP + H+ + Decanoyl-ACP  (cytosol)
   Genes: CDA61664.1 or CDA62380.1
Subsystem: 9-decynoate biosynthesis

1. ATP:Sedoheptulose 7-phosphate 1-phosphotransferase, EC 2.7.1.11
   ATP + Sedoheptulose7-phosphate -> ADP + H+ + Sedoheptulose 1,7-bisphosphate  (cytosol)
   Genes: CDA61473.1 or CDA61315.1
Subsystem: sedoheptulose bisphosphate bypass

1. thiamin phosphate synthase, EC 2.5.1.3
   (2R,5Z)-4-methyl-5-[2-(phosphonatooxy)ethylidene]-2,5-dihydro-1,3-thiazole-2-carboxylate + 2 H+ + 4-Amino-2-methyl-5-diphosphomethylpyrimidine -> CO2 + PPi + Thiamine phosphate  (cytosol)
   Genes: CDA61053.1
Subsystem: thiamine diphosphate biosynthesis I (E. coli)

1. pyruvate:NAD+ 2-oxidoreductase (CoA-acetylating), EC 1.2.1.-, 1.2.1.M10, 1.2.4.1
   NAD + CoA + Pyruvate -> NADH + CO2 + Acetyl-CoA  (cytosol)
   Genes: CDA61813.1
Subsystem: pyruvate fermentation to acetate and lactate I

1. rxn43581_c0, EC 1.17.7.3
   Oxidized-flavodoxins + H2O + 1-Hydroxy-2-methyl-2-butenyl 4-diphosphate <-> Reduced-flavodoxins + 2 H+ + 2-C-methyl-D-erythritol2-4-cyclodiphosphate  (cytosol)
   Genes: CDA61330.1
Subsystem: methylerythritol phosphate pathway I

1. maltodextrin phosphorylase, EC 2.4.1.1
   Phosphate + Maltotetraose -> Glucose-1-phosphate + Amylotriose  (cytosol)
   Genes: CDA63216.1 or CDA62206.1
Subsystem: glycogen degradation I

1. carbamate hydro-lyase, EC 3.5.1.110, 4.2.1.104
   Carbamate + 2 H+ -> CO2 + NH3  (cytosol)
2. ammonia:ferricytochrome-c oxidoreductase, EC 1.7.2.2
   6 Cytochrome c2+ + 8 H+ + Nitrite -> 6 Cytochrome c3+ + 2 H2O + NH3  (cytosol)
Subsystem: Nitrogen metabolism

1. rxn02989
   2-Amino-3-carboxymuconate semialdehyde -> Quinolinate + H2O  (cytosol)
Subsystem: Tryptophan metabolism

1. RXN-8243
   H2O2 + 2-Oxo-6-aminocaproate -> 5-Aminopentanoate + H2O + CO2  (cytosol)
Subsystem: L-lysine degradation VII

1. 1,4-dihydroxy-2-naphthoate octaprenyltransferase, EC 2.5.1.74
   1-4-Dihydroxy-2-naphthoate + Farnesylfarnesylgeraniol -> 2-Demethylmenaquinol 8 + CO2 + PPi  (cytosol)
2. 5-demethylubiquinone-8 methyltransferase, EC 2.1.1.64
   S-Adenosyl-L-methionine + 2-Octaprenyl-3-methyl-5-hydroxy-6-methoxy-1,4-benzoquinone -> S-Adenosyl-homocysteine + H+ + Ubiquinol-8  (cytosol)
Subsystem: superpathway of chorismate metabolism

1. UDP-N-acetyl-D-mannosamine:N-acetyl-beta-D-glucosaminyldiphosphoundecaprenol beta-1,4-N-acetylmannosaminyltransferase, EC 2.4.1.187
   UDP-N-acetyl-D-mannosamine + Undecaprenyl diphospho N-acetyl-glucosamine -> N-Acetyl-beta-D-mannosaminyl-1,4-N-acetyl-D- glucosaminyldiphosphoundecaprenol + UDP  (cytosol)
Subsystem: poly(ribitol phosphate) wall teichoic acid biosynthesis I (B. subtilis)

1. UDP-N-acetyl-D-glucosamine:undecaprenyl-phosphate N-acetyl-D-glucosamine phosphotransferase, EC 2.7.8.33
   UDP-N-acetylglucosamine + Undecaprenylphosphate -> UMP + Undecaprenyl diphospho N-acetyl-glucosamine  (cytosol)
Subsystem: enterobacterial common antigen biosynthesis

1. UDPglucose:D-glucose-6-phosphate 1-alpha-D-glucosyltransferase, EC 2.4.1.15
   UDP + Trehalose 6-phosphate -> UDP-glucose + D-glucose-6-phosphate  (cytosol)
Subsystem: trehalose biosynthesis I

1. pyridoxal 5'-phosphate synthase (glutamine hydrolyzing), EC 4.3.3.6
   L-Glutamine + ribose-5-phosphate + Glyceraldehyde3-phosphate -> 3 H2O + Phosphate + Pyridoxal phosphate + L-Glutamate + H+  (cytosol)
Subsystem: pyridoxal 5'-phosphate biosynthesis II

1. N-formimidoyl-L-glutamate iminohydrolase, EC 3.5.3.13
   H2O + N-Formimino-L-glutamate -> N-formyl-L-glutamate + NH3  (cytosol)
2. beta-citryl-L-glutamate hydrolase, EC 3.5.1.68
   H2O + N-formyl-L-glutamate -> L-Glutamate + Formate  (cytosol)
Subsystem: L-histidine degradation II

1. phosphate:oxaloacetate carboxy-lyase (phosphorylating), EC 4.1.1.31
   Phosphate + Oxaloacetate -> Phosphoenolpyruvate + H2CO3  (cytosol)
Subsystem: mixed acid fermentation

1. rxn41492_c0
   Dehydroalanine -> 2-iminiopropanoate  (cytosol)
2. rxn44493_c0
   H2O + 2-iminiopropanoate -> NH3 + Pyruvate  (cytosol)
Subsystem: L-methionine biosynthesis I

1. rxn47875_c0
   L-Cysteine -> H+ + H2S + Dehydroalanine  (cytosol)
Subsystem: L-cysteine degradation II

1. coupling factors (F0, F1 and CF1), EC 3.6.3.14, 7.1.2.2
   ADP [cytosol] + Phosphate [cytosol] + 4 H+ [extracellular space] -> H2O [cytosol] + ATP [cytosol] + 3 H+ [cytosol]
Subsystem: ATP biosynthesis